Purine and Pyrimidine Biosynthesis in an organism or community that the file does not name
Subsystem of iIA409_La_W_Cu_mxalafor_bd (mkulyashov/20ZR_CS_GSM_model_mSystems), a genome-scale metabolic model of an organism or community that the file does not name. It holds 19 reactions and 17 genes.
The model file names no subsystems; reactions are grouped by the subsystem or pathway that their identifiers have in BiGG, VMH, KEGG or MetaCyc, so a group may be only a fragment of its pathway.

1. aspartate carbamoyltransferase, EC 2.1.3.2
   L-aspartate + carbamoyl-phosphate => H+ + phosphate + N-carbamoyl-L-aspartate  (cytosol)
   Genes: MEALZ_3886

2. ctp synthase (glutamine), EC 6.3.4.2
   H2O + ATP + UTP + L-glutamine => 2 H+ + ADP + phosphate + L-glutamate + CTP  (cytosol)
   Genes: MEALZ_1460

3. glutamine phosphoribosyldiphosphate amidotransferase, EC 2.4.2.14
   H2O + 5-phospho-alpha-D-ribose 1-diphosphate + L-glutamine => diphosphate + L-glutamate + 5-phospho-beta-D-ribosyl-amine  (cytosol)
   Genes: MEALZ_1489

4. phosphoribosylglycinamide synthase, EC 6.3.4.13
   ATP + glycine + 5-phospho-beta-D-ribosyl-amine => H+ + ADP + phosphate + 5-phospho-ribosyl-glycineamide  (cytosol)
   Genes: MEALZ_2306

5. phosphoribosylglycinamide formyltransferase, EC 2.1.2.2
   10-formyl-tetrahydrofolate + 5-phospho-ribosyl-glycineamide => H+ + tetrahydrofolate + 5'-phosphoribosyl-N-formylglycineamide  (cytosol)
   Genes: MEALZ_1356

6. phosphoribosylformylglycinamidine synthase, EC 6.3.5.3
   H2O + ATP + L-glutamine + 5'-phosphoribosyl-N-formylglycineamide => H+ + ADP + phosphate + L-glutamate + 5-phosphoribosyl-N-formylglycineamidine  (cytosol)
   Genes: MEALZ_1778

7. phosphoribosylaminoimidazole carboxylase, EC 6.3.4.18
   ATP + bicarbonate + 5-amino-1-(5-phospho-D-ribosyl)imidazole => 2 H+ + ADP + phosphate + N5-carboxyaminoimidazole ribonucleotide  (cytosol)
   Genes: MEALZ_1364 and MEALZ_1365

8. carboxyaminoimidazole ribonucleotide mutase, EC 5.4.99.18
   N5-carboxyaminoimidazole ribonucleotide => 5-amino-1-(5-phospho-D-ribosyl)imidazole-4-carboxylate  (cytosol)

9. phosphoribosylaminoimidazole-succinocarboxamide synthase, EC 6.3.2.6
   ATP + L-aspartate + 5-amino-1-(5-phospho-D-ribosyl)imidazole-4-carboxylate => H+ + ADP + phosphate + 5'-phosphoribosyl-4-(N-succinocarboxamide)-5-aminoimidazole  (cytosol)
   Genes: MEALZ_0128

10. adenylosuccinate lyase, EC 4.3.2.2
   5'-phosphoribosyl-4-(N-succinocarboxamide)-5-aminoimidazole => fumarate + aminoimidazole carboxamide ribonucleotide  (cytosol)
   Genes: MEALZ_2596

11. phosphoribosylaminoimidazolecarboxamide formyltransferase, EC 2.1.2.3
   10-formyl-tetrahydrofolate + aminoimidazole carboxamide ribonucleotide => tetrahydrofolate + phosphoribosyl-formamido-carboxamide  (cytosol)
   Genes: MEALZ_2305

12. imp cyclohydrolase, EC 2.1.2.3, 3.5.4.10
   phosphoribosyl-formamido-carboxamide => H2O + IMP  (cytosol)
   Genes: MEALZ_2305

13. adenylosuccinate synthetase, EC 6.3.4.4
   L-aspartate + IMP + GTP => 2 H+ + phosphate + GDP + adenylo-succinate  (cytosol)
   Genes: MEALZ_3058

14. adenylsuccinate lyase, EC 4.3.2.2
   adenylo-succinate => AMP + fumarate  (cytosol)
   Genes: MEALZ_2596

15. (s)-dihydroorotate:fumarate oxidoreductase, EC 1.3.98.1
   fumarate + dihydro-L-orotate => orotate + succinate  (cytosol)
   Genes: MEALZ_0603

16. orotate phosphoribosyltransferase, EC 2.4.2.10
   5-phospho-alpha-D-ribose 1-diphosphate + orotate => diphosphate + orotidine-5'-phosphate  (cytosol)
   Genes: MEALZ_0156

17. orotidine-5'-phosphate decarboxylase, EC 4.1.1.23
   H+ + orotidine-5'-phosphate => CO2 + UMP  (cytosol)
   Genes: MEALZ_0565

18. imp dehydrogenase, EC 1.1.1.205
   H2O + NAD+ + IMP => H+ + NADH + XMP  (cytosol)
   Genes: MEALZ_0101

19. gmp synthase, EC 6.3.5.2
   H2O + ATP + L-glutamine + XMP => 2 H+ + AMP + diphosphate + L-glutamate + GMP  (cytosol)
   Genes: MEALZ_0102

Genes: MEALZ_3886, MEALZ_0603, MEALZ_0156, MEALZ_0565, MEALZ_1460, MEALZ_3058, MEALZ_2596, MEALZ_1489, MEALZ_2306, MEALZ_1356, MEALZ_1778, MEALZ_1364, MEALZ_1365, MEALZ_0128, MEALZ_2305, MEALZ_0101, MEALZ_0102